One subsystem of Lactobacillus sp. UMNPBX16 (Tjmoutinho/Lactobacillus), a genome-scale metabolic model of Lactobacillus sp. UMNPBX16: 8 reactions and 7 genes.
The model file names no subsystems; reactions are grouped by the subsystem or pathway that their identifiers have in BiGG, VMH, KEGG or MetaCyc, so a group may be only a fragment of its pathway.

1. Nicotinamide amidohydrolase, EC 3.5.1.19, 3.5.1.4
   H2O + Nicotinamide -> NH3 + Niacin  (cytosol)
   Genes: 2042031_._3_._peg_._2074

2. Nicotinate D-ribonucleotide:diphosphate phosphoribosyltransferase, EC 2.4.2.11
   PPi + Nicotinate ribonucleotide <-> PRPP + Niacin  (cytosol)
   Genes: 2042031_._3_._peg_._38

3. Nicotinate-nucleotide:pyrophosphate phosphoribosyltransferase (carboxylating), EC 2.4.2.19
   H+ + PRPP + Quinolinate -> CO2 + PPi + Nicotinate ribonucleotide  (cytosol)
   Genes: 2042031_._3_._peg_._100

4. ATP:nicotinamide-nucleotide adenylyltransferase, EC 2.7.7.1, 2.7.7.18
   ATP + Nicotinate ribonucleotide <-> PPi + Deamido-NAD  (cytosol)
   Genes: 2042031_._3_._peg_._373 or 2042031_._3_._peg_._373

5. deamido-NAD+:ammonia ligase (AMP-forming), EC 6.3.1.5, 6.3.5.1
   ATP + NH3 + Deamido-NAD -> NAD + PPi + AMP + 2 H+  (cytosol)
   Genes: 2042031_._3_._peg_._37

6. ATP:N-ribosylnicotinamide 5'-phosphotransferase, EC 2.7.1.22
   ATP + N-Ribosylnicotinamide <-> ADP + H+ + Nicotinamide ribonucleotide  (cytosol)
   Genes: 2042031_._3_._peg_._1283

7. ATP:nicotinamide-nucleotide adenylyltransferase, EC 2.7.7.1, 2.7.7.18
   ATP + Nicotinamide ribonucleotide <-> NAD + PPi  (cytosol)
   Genes: 2042031_._3_._peg_._373

8. ATP:NAD+ 2'-phosphotransferase, EC 2.7.1.23
   ATP + NAD <-> NADP + ADP + H+  (cytosol)
   Genes: 2042031_._3_._peg_._421

Genes: 2042031_._3_._peg_._100, 2042031_._3_._peg_._2074, 2042031_._3_._peg_._373, 2042031_._3_._peg_._38, 2042031_._3_._peg_._1283, 2042031_._3_._peg_._421, 2042031_._3_._peg_._37

Subsystem: Nicotinate and nicotinamide metabolism